One subsystem of KG4_re.fbamodel (YunliEricHsieh/IMIC), a genome-scale metabolic model of an organism or community that the file does not name: 13 reactions and 22 genes.
The model file names no subsystems; reactions are grouped by the subsystem or pathway that their identifiers have in BiGG, VMH, KEGG or MetaCyc, so a group may be only a fragment of its pathway.

- 2-Oxoglutarate + L-histidinol-phosphate <=> L-Glutamate + imidazole acetol-phosphate in the cytosol. 5-Amino-2-oxopentanoate:2-oxoglutarate aminotransferase (EC 2.6.1.9), encoded by gene-HLX46_RS11535 and gene-HLX46_RS05315 and gene-HLX46_RS13235. Rhea 23747; KEGG R03243; MetaNetX MNXR95852.
- L-Glutamate + Formamide => H2O + N-Formimino-L-glutamate in the cytosol. N-Formimino-L-glutamate formiminohydrolase (EC 3.5.3.8), encoded by gene-HLX46_RS11035. Rhea 22493, 22495; KEGG R02285; MetaNetX MNXR138654.
- ATP + PRPP => PPi + H+ + Phosphoribosyl-ATP in the cytosol. 1-(5-phospho-D-ribosyl)-ATP:diphosphate phospho-alpha-D-ribosyl-transferase (EC 2.4.2.17), encoded by gene-HLX46_RS11000. Rhea 18476; KEGG R01071; MetaNetX MNXR139023, MNXR96132.
- H2O + Phosphoribosyl-ATP => PPi + 2 H+ + Phosphoribosyl-AMP in the cytosol. Phosphoribosyl-ATP pyrophosphohydrolase (EC 3.6.1.31), encoded by gene-HLX46_RS10995. Rhea 22829, 22831; KEGG R04035; MetaNetX MNXR139237, MNXR103155.
- H2O + Phosphoribosyl-AMP <=> phosphoribosylformiminoaicar-phosphate in the cytosol. 1-(5-phospho-D-ribosyl)-AMP 1,6-hydrolase (EC 3.5.4.19), encoded by gene-HLX46_RS05355 and gene-HLX46_RS13905. Rhea 20052, 20050; KEGG R04037; MetaNetX MNXR103154.
- H+ + phosphoribosylformiminoaicar-phosphate <=> phosphoribulosylformimino-AICAR-phosphate in the cytosol. N-(5'-Phospho-D-ribosylformimino)-5-amino-1- (5''-phospho-D-ribosyl)-4-imidazolecarboxamide ketol-isomerase (EC 5.3.1.16), encoded by gene-HLX46_RS05340 and gene-HLX46_RS13920. Rhea 15470, 15472; KEGG R04640; MetaNetX MNXR103169.
- L-Glutamine + phosphoribulosylformimino-AICAR-phosphate => L-Glutamate + 2 H+ + D-erythro-imidazol-glycerol-phosphate + AICAR in the cytosol. Imidazole-glycerol-3-phosphate synthase (EC 2.4.2.-, 4.1.3.-, 4.3.2.10), encoded by (gene-HLX46_RS05335 and gene-HLX46_RS11280) or (gene-HLX46_RS13910 and gene-HLX46_RS05350). Rhea 24795, 24796; KEGG R04558; MetaNetX MNXR100811.
- D-erythro-imidazol-glycerol-phosphate => H2O + imidazole acetol-phosphate in the cytosol. D-erythro-1-(Imidazol-4-yl)glycerol 3-phosphate hydro-lyase (EC 4.2.1.19), encoded by gene-HLX46_RS05320. Rhea 11043, 11041; KEGG R03457; MetaNetX MNXR100813.
- H2O + L-histidinol-phosphate => Phosphate + L-Histidinol in the cytosol. L-Histidinol-phosphate phosphohydrolase (EC 3.1.3.15), encoded by gene-HLX46_RS13915 and gene-HLX46_RS05345 and gene-HLX46_RS05075. Rhea 14468, 14466; KEGG R03013; MetaNetX MNXR100642.
- NAD + L-Histidinol <=> NADH + H+ + L-Histidinal in the cytosol. L-Histidinol:NAD+ oxidoreductase (EC 1.1.1.23), encoded by gene-HLX46_RS05310. Rhea 33802, 33800; KEGG R03012; MetaNetX MNXR107887.
- H2O + NAD + L-Histidinal => NADH + 2 H+ + L-Histidine in the cytosol. L-Histidinal:NAD+ oxidoreductase (EC 1.1.1.23), encoded by gene-HLX46_RS05310. Rhea 33804, 33806; KEGG R01163; MetaNetX MNXR106847.
- H2O + NAD + Imidazole acetaldehyde => NADH + 2 H+ + 4-Imidazoleacetate in the cytosol. Imidazole acetaldehyde:NAD+ oxidoreductase (EC 1.2.1.3), encoded by gene-HLX46_RS08810 and gene-HLX46_RS00205. Rhea 31060, 31062; KEGG R04065; MetaNetX MNXR95745.
- H+ + 4-Imidazolone-5-propanoate <=> H2O + Urocanate in the cytosol. 4,5-Dihydro-4-oxo-5-imidazolepropanoate hydro-lyase (EC 4.2.1.49), encoded by gene-HLX46_RS13515. Rhea 13103, 13104; KEGG R02914; MetaNetX MNXR105150.

Subsystem: Histidine metabolism